Cardiolipin Biosynthesis CL(i-13:0/a-17:0/a-15:0/a-13:0)[rac] (SMP0368185)

Organism: Homo sapiens
Category: Metabolite Pathway / Metabolic

Reactions among these elements:
1. Dihydroxyacetone phosphate + NADH => Glycerol 3-phosphate + NAD; catalyst: Glycerol-3-phosphate dehydrogenase [NAD(+)], cytoplasmic (GPD1)
2. Isotridecanoyl-CoA + Glycerol 3-phosphate => Coenzyme A + LysoPA(i-13:0/0:0); catalyst: Glycerol-3-phosphate acyltransferase (GPAM)
3. LysoPA(i-13:0/0:0) + Anteisoheptadecanoyl-CoA => PA(i-13:0/a-17:0) + Coenzyme A; catalyst: 1-Acyl-sn-glycerol-3-phosphate acyltransferase epsilon (AGPAT5)
4. Cytidine triphosphate + PA(i-13:0/a-17:0) => Pyrophosphate + CDP-DG(i-13:0/a-17:0); catalyst: Phosphatidate cytidylyltransferase 2 (CDS2)
5. CDP-DG(i-13:0/a-17:0) + Glycerol 3-phosphate => PGP(i-13:0/a-17:0) + Cytidine monophosphate; catalyst: CDP-diacylglycerol--glycerol-3-phosphate 3-phosphatidyltransferase, mitochondrial (PGS1)

Proteins:
Glycerol-3-phosphate dehydrogenase [NAD(+)], cytoplasmic (GPD1, P21695); 1-Acyl-sn-glycerol-3-phosphate acyltransferase epsilon (AGPAT5, Q9NUQ2); Phosphatidate cytidylyltransferase 2 (CDS2, O95674); CDP-diacylglycerol--glycerol-3-phosphate 3-phosphatidyltransferase, mitochondrial (PGS1, Q32NB8); Phosphatidylglycerophosphatase and protein-tyrosine phosphatase 1 (PTPMT1, Q8WUK0); Cardiolipin synthase (CRLS1, Q9UJA2); Glycerol-3-phosphate acyltransferase

Genes in the diagram:
GPAM

Metabolites:
Anteisoheptadecanoyl-CoA; CDP-DG(a-15:0/a-13:0); CDP-DG(i-13:0/a-17:0); Coenzyme A; Cytidine monophosphate; Cytidine triphosphate; Dihydroxyacetone phosphate; Glycerol 3-phosphate; Hydrogen Ion; Isotridecanoyl-CoA; LysoPA(i-13:0/0:0); NAD; NADH; PA(i-13:0/a-17:0); PG(16:0/16:0); PGP(i-13:0/a-17:0); Phosphate; Pyrophosphate; Water

Summary:
Cardiolipin (CL) is an important component of the inner mitochondrial membrane where it constitutes about 20% of the total lipid composition. It is essential for the optimal function of numerous enzymes that are involved in mitochondrial energy metabolism (Wikipedia). Cardiolipin biosynthesis occurs mainly in the mitochondria, but there also exists an alternative synthesis route for CDP-diacylglycerol that takes place in the endoplasmic reticulum. This second route may supplement this pathway. All membrane-localized enzymes are coloured dark green in the image. First, dihydroxyacetone phosphate (or glycerone phosphate) from glycolysis is used by the cytosolic enzyme glycerol-3-phosphate dehydrogenase [NAD(+)] to synthesize sn-glycerol 3-phosphate. Second, the mitochondrial outer membrane enzyme glycerol-3-phosphate acyltransferase esterifies an acyl-group to the sn-1 position of sn-glycerol 3-phosphate to form 1-acyl-sn-glycerol 3-phosphate (lysophosphatidic acid or LPA). Third, the enzyme 1-acyl-sn-glycerol-3-phosphate acyltransferase converts LPA into phosphatidic acid (PA or 1,2-diacyl-sn-glycerol 3-phosphate) by esterifying an acyl-group to the sn-2 position of the glycerol backbone. PA is then transferred to the inner mitochondrial membrane to continue cardiolipin synthesis. Fourth, magnesium-dependent phosphatidate cytidylyltransferase catalyzes the conversion of PA into CDP-diacylglycerol. Fifth, CDP-diacylglycerol--glycerol-3-phosphate 3-phosphatidyltransferase synthesizes phosphatidylglycerophosphate (PGP). Sixth, phosphatidylglycerophosphatase and protein-tyrosine phosphatase dephosphorylates PGP to form phosphatidylglycerol (PG). Last, cardiolipin synthase catalyzes the synthesis of cardiolipin by transferring a phosphatidyl group from a second CDP-diacylglycerol to PG. It requires a divalent metal cation cofactor.

References:
PMID 16678169, PMID 21173190, PMID 22409430, PMID 16460752, PMID 24549054, PMID 7772607, PMID 14702039, PMID 17974005